Organism: Saccharomyces cerevisiae S288C
Source: YMDB

## Reactions of these enzymes among the pathway's metabolites
1. PA(14:1(9Z)/18:1(9Z)) + Hydrogen Ion + Cytidine triphosphate => Pyrophosphate + CDP-DG(14:1(9Z)/18:1(9Z)); enzyme: Phosphatidate cytidylyltransferase (CDS1), Phosphatidate cytidylyltransferase, mitochondrial (TAM41)
2. CDP-DG(14:1(9Z)/18:1(9Z)) + Glycerol 3-phosphate => PGP(14:1(9Z)/18:1(9Z)) + Hydrogen Ion + Cytidine monophosphate; enzyme: CDP-diacylglycerol--glycerol-3-phosphate 3-phosphatidyltransferase (PGS1)
3. PGP(14:1(9Z)/18:1(9Z)) + Water => Phosphate + PG(14:1(9Z)/18:1(9Z)); enzyme: Phosphatidylglycerophosphatase GEP4, mitochondrial (GEP4)
4. PG(14:1(9Z)/18:1(9Z)) + CDP-DG(18:1(11Z)/20:1(11Z)) => Cytidine monophosphate + Hydrogen Ion + CL(14:1(9Z)/18:1(9Z)/18:1(11Z)/20:1(11Z)); enzyme: Cardiolipin synthase (CRD1)
5. CL(14:1(9Z)/18:1(9Z)/18:1(11Z)/20:1(11Z)) => 1-MLCL(0:0/16:0/16:0/16:0); enzyme: Cld1p (N1P9W4)
6. 2-MLCL(16:0/16:0/16:0/0:0) => CL(14:1(9Z)/18:1(9Z)/18:1(11Z)/20:1(11Z)); enzyme: Taz1p (N1NWI7)

## Proteins
Probable 1-acyl-sn-glycerol-3-phosphate acyltransferase (SLC1, YDL052C, P33333); Glycerol-3-phosphate O-acyltransferase 1 (GPT1, YBL011W, P32784); Glycerol-3-phosphate O-acyltransferase 2 (GPT2, YKR067W, P36148); Lysophospholipid acyltransferase (ALE1, YOR175C, Q08548); CDP-diacylglycerol--glycerol-3-phosphate 3-phosphatidyltransferase (PGS1, YCL004W, P25578); Phosphatidate cytidylyltransferase (CDS1, YBR029C, P38221); Cardiolipin synthase (CRD1, YDL142C, Q07560); Lipase 5 (TGL5, YOR081C, Q12043); Lipase 4 (TGL4, YKR089C, P36165); Phosphatidylglycerophosphatase GEP4, mitochondrial (GEP4, YHR100C, P38812); Taz1p (N1NWI7); Cld1p (N1P9W4); Mitochondrial distribution and morphology protein 35 (MDM35, YKL053C-A, O60200); Mitochondrial distribution and morphology protein 10 (MDM10, YAL010C, P18409); Maintenance of mitochondrial morphology protein 1 (MMM1, YLL006W, P41800); Mitochondrial distribution and morphology protein 34 (MDM34, YGL219C, P53083); Phosphatidate cytidylyltransferase, mitochondrial (TAM41, YGR046W, P53230); Protein UPS1, mitochondrial (UPS1, YLR193C, Q05776); Lysophosphatidic acid:oleoyl-CoA acyltransferase 1 (LOA1, YPR139C, Q06508); Mitochondrial distribution and morphology protein 12 (MDM12, YOL009C, Q92328)

## Metabolites
Coenzyme A; Glycerol 3-phosphate; Pyrophosphate; LPA(16:0/0:0); Cytidine triphosphate; Palmityl-CoA; Dihydroxyacetone phosphate; Cytidine monophosphate; NADPH; NADP; hexadec-2-enoyl-CoA; palmitoyl-CoA; hydron; water; phosphate; PA(16:0/16:1(9Z)); CL(14:1(9Z)/18:1(9Z)/18:1(11Z)/20:1(11Z)); 1-MLCL(0:0/16:0/16:0/16:0); 2-MLCL(16:0/16:0/16:0/0:0); CDP-DG(14:1(9Z)/18:1(9Z)); CDP-DG(18:1(11Z)/20:1(11Z)); PA(14:1(9Z)/18:1(9Z)); PGP(14:1(9Z)/18:1(9Z)); PG(14:1(9Z)/18:1(9Z)); Glycerone phosphate

Pathway: Cardiolipin Biosynthesis CL(14:1(9Z)/18:1(9Z)/18:1(11Z)/20:1(11Z)) (PW011335)